The Consensus Genome-Scale Metabolic Model of Yeast (hongzhonglu/digital_cell_course): Starch and sucrose metabolism
Organism: Saccharomyces cerevisiae S288C
8 reactions and 20 genes.

reaction | equation | compartment | EC | gene rule | PMID
r_0005: 1,3-beta-glucan synthase | UDP-D-glucose [cytoplasm] -> (1->3)-beta-D-glucan [cell envelope] + H+ [cytoplasm] + UDP [cytoplasm] | several | 2.4.1.34 | (RHO1 [YPR165W] and FKS1 [YLR342W]) or (RHO1 [YPR165W] and GSC2 [YGR032W]) or (RHO1 [YPR165W] and FKS3 [YMR306W]) | 7649185
r_0006: 1,6-beta-glucan synthase | UDP-D-glucose [cytoplasm] -> (1->6)-beta-D-glucan [cell envelope] + H+ [cytoplasm] + UDP [cytoplasm] | several | - | SKN1 [YGR143W] or KRE6 [YPR159W] | 8321211
r_0195: alpha,alpha-trehalose-phosphate synthase (UDP-forming) | D-glucose 6-phosphate + UDP-D-glucose -> alpha,alpha-trehalose 6-phosphate + H+ + UDP | cytoplasm | 2.4.1.15, 3.1.3.12 | (TPS1 [YBR126C] and TPS2 [YDR074W] and TSL1 [YML100W]) or (TPS1 [YBR126C] and TPS2 [YDR074W] and TPS3 [YMR261C]) | 21623372
r_1051: trehalose-phosphatase | alpha,alpha-trehalose 6-phosphate + H2O -> phosphate + trehalose | cytoplasm | 2.4.1.15, 3.1.3.12 | (TPS1 [YBR126C] and TPS2 [YDR074W] and TSL1 [YML100W]) or (TPS1 [YBR126C] and TPS2 [YDR074W] and TPS3 [YMR261C]) | 21623372
r_0194: alpha,alpha-trehalase | H2O + trehalose -> 2 D-glucose | cytoplasm | 3.2.1.28 | NTH1 [YDR001C] | 8764988
r_0370: exo-1,3-beta-glucan glucohydrase | (1->3)-beta-D-glucan + H2O -> D-glucose | extracellular | 3.2.1.58, 3.2.1.6 | EXG2 [YDR261C] or BGL2 [YGR282C] or EXG1 [YLR300W] or DSE4 [YNR067C] or SPR1 [YOR190W] | 8458852
r_0510: glycogen (starch) synthase | UDP-D-glucose -> glycogen + H+ + UDP | cytoplasm | 2.4.1.11, 2.4.1.186 | (GSY1 [YFR015C] and GLG2 [YJL137C]) or (GSY1 [YFR015C] and GLG1 [YKR058W]) or (GLG2 [YJL137C] and GSY2 [YLR258W]) or (GLG1 [YKR058W] and GSY2 [YLR258W]) | 8900126
r_4378: alpha-glucosidase | H2O + 6-O-alpha-D-glucopyranosyl-D-fructofuranose -> D-fructose + D-glucose | cytoplasm | 3.2.1.20 | - | -

Genes: RHO1, FKS1, GSC2, FKS3, SKN1, KRE6, NTH1, TPS1, TPS2, TSL1, TPS3, EXG2, BGL2, EXG1, DSE4, SPR1, GSY1, GLG2, GLG1, GSY2